# Cardiolipin Biosynthesis CL(a-15:0/i-15:0/i-24:0/i-24:0) (PW535955)

Organism: Mus musculus
Category: Metabolic
Propagated by homology from PW412299

## Reactions among these elements
1. Dihydroxyacetone phosphate + NADH => Glycerol 3-phosphate + NAD; catalyst: Glycerol-3-phosphate dehydrogenase [NAD(+)], cytoplasmic (Gpd1)

## Proteins
Glycerol-3-phosphate dehydrogenase [NAD(+)], cytoplasmic (Gpd1, P13707); Glycerol-3-phosphate dehydrogenase [NAD(+)], cytoplasmic (Gpd1, Q5DTS5); 1-Acyl-sn-glycerol-3-phosphate acyltransferase epsilon (Agpat5, Q9D1E8); 1-acyl-sn-glycerol-3-phosphate acyltransferase epsilon (Agpat5, Q8CGN6); Phosphatidate cytidylyltransferase 2 (Cds2, Q99L43); Phosphatidate cytidylyltransferase 2 (Cds2, Q6NSU1); CDP-diacylglycerol--glycerol-3-phosphate 3-phosphatidyltransferase, mitochondrial (Pgs1, Q8BHF7); CDP-diacylglycerol--glycerol-3-phosphate 3-phosphatidyltransferase, mitochondrial (Pgs1, Q8R4R7); Phosphatidylglycerophosphatase and protein-tyrosine phosphatase 1 (Ptpmt1, Q66GT5); Phosphatidylglycerophosphatase and protein-tyrosine phosphatase 1 (Ptpmt1, Q9D622); Glycerol-3-phosphate acyltransferase; Cardiolipin synthase

## Genes in the diagram
Gpam, Crls1

## Metabolites
Anteisopentadecanoyl-CoA; CDP-DG(a-15:0/i-15:0); CDP-DG(i-24:0/i-24:0); Coenzyme A; Cytidine monophosphate; Cytidine triphosphate; Dihydroxyacetone phosphate; Glycerol 3-phosphate; Hydrogen Ion; Isopentadecanoyl-CoA; NAD; NADH; PG(16:0/16:0); Phosphate; Pyrophosphate; Water

## Description
Cardiolipin (CL) is an important component of the inner mitochondrial membrane where it constitutes about 20% of the total lipid composition. It is essential for the optimal function of numerous enzymes that are involved in mitochondrial energy metabolism (Wikipedia). Cardiolipin biosynthesis occurs mainly in the mitochondria, but there also exists an alternative synthesis route for CDP-diacylglycerol that takes place in the endoplasmic reticulum. This second route may supplement this pathway. All membrane-localized enzymes are coloured dark green in the image. First, dihydroxyacetone phosphate (or glycerone phosphate) from glycolysis is used by the cytosolic enzyme glycerol-3-phosphate dehydrogenase [NAD(+)] to synthesize sn-glycerol 3-phosphate. Second, the mitochondrial outer membrane enzyme glycerol-3-phosphate acyltransferase esterifies an acyl-group to the sn-1 position of sn-glycerol 3-phosphate to form 1-acyl-sn-glycerol 3-phosphate (lysophosphatidic acid or LPA). Third, the enzyme 1-acyl-sn-glycerol-3-phosphate acyltransferase converts LPA into phosphatidic acid (PA or 1,2-diacyl-sn-glycerol 3-phosphate) by esterifying an acyl-group to the sn-2 position of the glycerol backbone. PA is then transferred to the inner mitochondrial membrane to continue cardiolipin synthesis. Fourth, magnesium-dependent phosphatidate cytidylyltransferase catalyzes the conversion of PA into CDP-diacylglycerol. Fifth, CDP-diacylglycerol--glycerol-3-phosphate 3-phosphatidyltransferase synthesizes phosphatidylglycerophosphate (PGP). Sixth, phosphatidylglycerophosphatase and protein-tyrosine phosphatase dephosphorylates PGP to form phosphatidylglycerol (PG). Last, cardiolipin synthase catalyzes the synthesis of cardiolipin by transferring a phosphatidyl group from a second CDP-diacylglycerol to PG. It requires a divalent metal cation cofactor.